One subsystem of Path2Models BMID000000142845, a genome-scale metabolic model of Marinobacter adhaerens (strain HP15): 8 reactions and 3 genes.
The model assigns no subsystems; reactions are grouped by the KEGG pathway of their KEGG reaction, so a group may be only a fragment of its pathway. Arrows are two-way because the pipeline did not curate directions.

reaction | equation | compartment | EC | gene rule | PMID
3-fluorobenzoate,NADH:oxygen oxidoreductase (1,2-hydroxylating) | H(+) + NADH(2-) + dioxygen + 3-fluorobenzoate ⇌ NAD(+) + 5-Fluorocyclohexadiene-cis,cis-1,2-diol-1-carboxylate | intracellular | 1.14.12.10 | HP15_1106 or HP15_1107 | -
5-Fluorocyclohexadiene-cis,cis-1,2-diol-1-carboxylate:NAD+oxidoreductase (decarboxylating) | H(+) + NAD(+) + 5-Fluorocyclohexadiene-cis,cis-1,2-diol-1-carboxylate ⇌ H(+) + NADH(2-) + CO(2) + 4-Fluorocatechol | intracellular | 1.3.1.25 | HP15_1108 | -
4-fluorocyclohexadiene-cis,cis-1,2-diol-1-carboxylate:NAD+oxidoreductase (decarboxylating) | H(+) + NAD(+) + 4-Fluorocyclohexadiene-cis,cis-1,2-diol-1-carboxylate ⇌ H(+) + NADH(2-) + CO(2) + 4-Fluorocatechol | intracellular | 1.3.1.25 | HP15_1108 | -
3-fluorocyclohexadiene-cis,cis-1,2-diol-1-carboxylate:NAD+oxidoreductase (decarboxylating) | H(+) + NAD(+) + 3-Fluorocyclohexadiene-cis,cis-1,2-diol-1-carboxylate ⇌ H(+) + NADH(2-) + CO(2) + 3-fluorocatechol | intracellular | 1.3.1.25 | HP15_1108 | -
4-fluorobenzoate,NADH:oxygen oxidoreductase (1,2-hydroxylating) | H(+) + NADH(2-) + dioxygen + 4-fluorobenzoate ⇌ NAD(+) + 4-Fluorocyclohexadiene-cis,cis-1,2-diol-1-carboxylate | intracellular | 1.14.12.10 | HP15_1106 or HP15_1107 | -
2-fluorobenzoate,NADH:oxygen oxidoreductase (1,2-hydroxylating) | H(+) + NADH(2-) + dioxygen + 2-fluorobenzoate ⇌ NAD(+) + 2-Fluorocyclohexadiene-cis,cis-1,2-diol-1-carboxylate | intracellular | 1.14.12.10 | HP15_1106 or HP15_1107 | -
2-fluorobenzoate,NADH:oxygen oxidoreductase (1,2-hydroxylating) | H(+) + NADH(2-) + dioxygen + 2-fluorobenzoate ⇌ NAD(+) + 6-Fluorocyclohexadiene-cis,cis-1,2-diol-1-carboxylate | intracellular | 1.14.12.10 | HP15_1106 or HP15_1107 | -
3-fluorobenzoate,NADH:oxygen oxidoreductase (1,2-hydroxylating) | H(+) + NADH(2-) + dioxygen + 3-fluorobenzoate ⇌ NAD(+) + 3-Fluorocyclohexadiene-cis,cis-1,2-diol-1-carboxylate | intracellular | 1.14.12.10 | HP15_1106 or HP15_1107 | -

Genes: HP15_1106, HP15_1107, HP15_1108

Subsystem: Fluorobenzoate degradation